One subsystem of Mus musculus (SchroederLabWSU/ecMMU1868-TPS), a genome-scale metabolic model of Mus musculus: 6163 reactions and 291 genes (part 28 of 36).

4627. HMR 0303
   8Z,11Z-Eicosadienoic Acid [cytoplasm] + ATP [cytoplasm] + H2O [cytoplasm] + 42.5499 prot_Q8BPY1 [cytoplasm] => 8Z,11Z-Eicosadienoic Acid [extracellular] + ADP [cytoplasm] + H+ [cytoplasm] + Orthophosphate [cytoplasm]
   Genes: Abca1

4628. HMR 0300
   8Z,11Z-Eicosadienoic Acid [extracellular] + 1.10045 prot_Q91VE0 [cytoplasm] => 8Z,11Z-Eicosadienoic Acid [cytoplasm]
   Genes: Slc27a4

4629. HMR 0300
   8Z,11Z-Eicosadienoic Acid [extracellular] + 10.2992 prot_P51162 [cytoplasm] => 8Z,11Z-Eicosadienoic Acid [cytoplasm]
   Genes: Fabp6

4630. HMR 0300
   8Z,11Z-Eicosadienoic Acid [extracellular] + 0.257473 prot_Q542H7 [cytoplasm] => 8Z,11Z-Eicosadienoic Acid [cytoplasm]
   Genes: Fabp4

4631. HMR 0300
   8Z,11Z-Eicosadienoic Acid [extracellular] + 0.22271 prot_Q9DAK4 [cytoplasm] => 8Z,11Z-Eicosadienoic Acid [cytoplasm]
   Genes: Fabp12

4632. HMR 0300
   8Z,11Z-Eicosadienoic Acid [extracellular] + 0.0303715 prot_A0A0A6YXB9 [cytoplasm] => 8Z,11Z-Eicosadienoic Acid [cytoplasm]
   Genes: Fabp9

4633. HMR 0300
   8Z,11Z-Eicosadienoic Acid [extracellular] + 21.5292 prot_Q5EBJ0 [cytoplasm] => 8Z,11Z-Eicosadienoic Acid [cytoplasm]
   Genes: Fabp3

4634. HMR 0300
   8Z,11Z-Eicosadienoic Acid [extracellular] + 26.4009 prot_Q3TN26 [cytoplasm] => 8Z,11Z-Eicosadienoic Acid [cytoplasm]
   Genes: Slc27a1

4635. HMR 0300
   8Z,11Z-Eicosadienoic Acid [extracellular] + 0.985028 prot_A0A0G2JFB7 [cytoplasm] => 8Z,11Z-Eicosadienoic Acid [cytoplasm]
   Genes: Cd36

4636. HMR 0300
   8Z,11Z-Eicosadienoic Acid [extracellular] + 14.4359 prot_O88561 [cytoplasm] => 8Z,11Z-Eicosadienoic Acid [cytoplasm]
   Genes: Slc27a3

4637. HMR 0300
   8Z,11Z-Eicosadienoic Acid [extracellular] + 0.00679392 prot_P55050 [cytoplasm] => 8Z,11Z-Eicosadienoic Acid [cytoplasm]
   Genes: Fabp2

4638. HMR 0300
   8Z,11Z-Eicosadienoic Acid [extracellular] + 0.249667 prot_P12710 [cytoplasm] => 8Z,11Z-Eicosadienoic Acid [cytoplasm]
   Genes: Fabp1

4639. HMR 0300
   8Z,11Z-Eicosadienoic Acid [extracellular] + 15.0306 prot_E9Q0H6 [cytoplasm] => 8Z,11Z-Eicosadienoic Acid [cytoplasm]
   Genes: Fabp7

4640. HMR 0300
   8Z,11Z-Eicosadienoic Acid [extracellular] + 14.3519 prot_Q3TLH6 [cytoplasm] => 8Z,11Z-Eicosadienoic Acid [cytoplasm]
   Genes: Fabp5

4641. HMR 0304
   5Z,8Z,11Z-Eicosatrienoic Acid [extracellular] + 0.452194 prot_E9Q9W4 [cytoplasm] => 5Z,8Z,11Z-Eicosatrienoic Acid [cytoplasm]
   Genes: Slc27a6

4642. HMR 0307
   5Z,8Z,11Z-Eicosatrienoic Acid [cytoplasm] + ATP [cytoplasm] + H2O [cytoplasm] + 24.6476 prot_Q8BPY1 [cytoplasm] => 5Z,8Z,11Z-Eicosatrienoic Acid [extracellular] + ADP [cytoplasm] + H+ [cytoplasm] + Orthophosphate [cytoplasm]
   Genes: Abca1

4643. HMR 0304
   5Z,8Z,11Z-Eicosatrienoic Acid [extracellular] + 0.460645 prot_Q91VE0 [cytoplasm] => 5Z,8Z,11Z-Eicosatrienoic Acid [cytoplasm]
   Genes: Slc27a4

4644. HMR 0304
   5Z,8Z,11Z-Eicosatrienoic Acid [extracellular] + 3.08391 prot_P51162 [cytoplasm] => 5Z,8Z,11Z-Eicosatrienoic Acid [cytoplasm]
   Genes: Fabp6

4645. HMR 0304
   5Z,8Z,11Z-Eicosatrienoic Acid [extracellular] + 0.111897 prot_Q542H7 [cytoplasm] => 5Z,8Z,11Z-Eicosatrienoic Acid [cytoplasm]
   Genes: Fabp4

4646. HMR 0304
   5Z,8Z,11Z-Eicosatrienoic Acid [extracellular] + 0.150805 prot_Q9DAK4 [cytoplasm] => 5Z,8Z,11Z-Eicosatrienoic Acid [cytoplasm]
   Genes: Fabp12

4647. HMR 0304
   5Z,8Z,11Z-Eicosatrienoic Acid [extracellular] + 0.0163714 prot_A0A0A6YXB9 [cytoplasm] => 5Z,8Z,11Z-Eicosatrienoic Acid [cytoplasm]
   Genes: Fabp9

4648. HMR 0304
   5Z,8Z,11Z-Eicosatrienoic Acid [extracellular] + 5.12562 prot_Q5EBJ0 [cytoplasm] => 5Z,8Z,11Z-Eicosatrienoic Acid [cytoplasm]
   Genes: Fabp3

4649. HMR 0304
   5Z,8Z,11Z-Eicosatrienoic Acid [extracellular] + 6.03404 prot_Q3TN26 [cytoplasm] => 5Z,8Z,11Z-Eicosatrienoic Acid [cytoplasm]
   Genes: Slc27a1

4650. HMR 0304
   5Z,8Z,11Z-Eicosatrienoic Acid [extracellular] + 0.489583 prot_A0A0G2JFB7 [cytoplasm] => 5Z,8Z,11Z-Eicosatrienoic Acid [cytoplasm]
   Genes: Cd36

4651. HMR 0304
   5Z,8Z,11Z-Eicosatrienoic Acid [extracellular] + 13.9251 prot_O88561 [cytoplasm] => 5Z,8Z,11Z-Eicosatrienoic Acid [cytoplasm]
   Genes: Slc27a3

4652. HMR 0304
   5Z,8Z,11Z-Eicosatrienoic Acid [extracellular] + 0.00331867 prot_P55050 [cytoplasm] => 5Z,8Z,11Z-Eicosatrienoic Acid [cytoplasm]
   Genes: Fabp2

4653. HMR 0304
   5Z,8Z,11Z-Eicosatrienoic Acid [extracellular] + 0.158915 prot_P12710 [cytoplasm] => 5Z,8Z,11Z-Eicosatrienoic Acid [cytoplasm]
   Genes: Fabp1

4654. HMR 0304
   5Z,8Z,11Z-Eicosatrienoic Acid [extracellular] + 2.75931 prot_E9Q0H6 [cytoplasm] => 5Z,8Z,11Z-Eicosatrienoic Acid [cytoplasm]
   Genes: Fabp7

4655. HMR 0304
   5Z,8Z,11Z-Eicosatrienoic Acid [extracellular] + 17.0101 prot_Q3TLH6 [cytoplasm] => 5Z,8Z,11Z-Eicosatrienoic Acid [cytoplasm]
   Genes: Fabp5

4656. HMR 0308
   Heneicosanoic Acid [extracellular] + 1.58738 prot_E9Q9W4 [cytoplasm] => Heneicosanoic Acid [cytoplasm]
   Genes: Slc27a6

4657. HMR 0311
   Heneicosanoic Acid [cytoplasm] + ATP [cytoplasm] + H2O [cytoplasm] + 101.332 prot_Q8BPY1 [cytoplasm] => Heneicosanoic Acid [extracellular] + ADP [cytoplasm] + H+ [cytoplasm] + Orthophosphate [cytoplasm]
   Genes: Abca1

4658. HMR 0308
   Heneicosanoic Acid [extracellular] + 2.4195 prot_Q91VE0 [cytoplasm] => Heneicosanoic Acid [cytoplasm]
   Genes: Slc27a4

4659. HMR 0308
   Heneicosanoic Acid [extracellular] + 20.2307 prot_P51162 [cytoplasm] => Heneicosanoic Acid [cytoplasm]
   Genes: Fabp6

4660. HMR 0308
   Heneicosanoic Acid [extracellular] + 0.750543 prot_Q542H7 [cytoplasm] => Heneicosanoic Acid [cytoplasm]
   Genes: Fabp4

4661. HMR 0308
   Heneicosanoic Acid [extracellular] + 8.54941 prot_Q9DAK4 [cytoplasm] => Heneicosanoic Acid [cytoplasm]
   Genes: Fabp12

4662. HMR 0308
   Heneicosanoic Acid [extracellular] + 0.0685787 prot_A0A0A6YXB9 [cytoplasm] => Heneicosanoic Acid [cytoplasm]
   Genes: Fabp9

4663. HMR 0308
   Heneicosanoic Acid [extracellular] + 26.3196 prot_Q5EBJ0 [cytoplasm] => Heneicosanoic Acid [cytoplasm]
   Genes: Fabp3

4664. HMR 0308
   Heneicosanoic Acid [extracellular] + 200.006 prot_Q3TN26 [cytoplasm] => Heneicosanoic Acid [cytoplasm]
   Genes: Slc27a1

4665. HMR 0308
   Heneicosanoic Acid [extracellular] + 26.0832 prot_A0A0G2JFB7 [cytoplasm] => Heneicosanoic Acid [cytoplasm]
   Genes: Cd36

4666. HMR 0308
   Heneicosanoic Acid [extracellular] + 9.36299 prot_O88561 [cytoplasm] => Heneicosanoic Acid [cytoplasm]
   Genes: Slc27a3

4667. HMR 0308
   Heneicosanoic Acid [extracellular] + 0.0139634 prot_P55050 [cytoplasm] => Heneicosanoic Acid [cytoplasm]
   Genes: Fabp2

4668. HMR 0308
   Heneicosanoic Acid [extracellular] + 4.82412 prot_P12710 [cytoplasm] => Heneicosanoic Acid [cytoplasm]
   Genes: Fabp1

4669. HMR 0308
   Heneicosanoic Acid [extracellular] + 17.9745 prot_E9Q0H6 [cytoplasm] => Heneicosanoic Acid [cytoplasm]
   Genes: Fabp7

4670. HMR 0308
   Heneicosanoic Acid [extracellular] + 15.8959 prot_Q3TLH6 [cytoplasm] => Heneicosanoic Acid [cytoplasm]
   Genes: Fabp5

4671. HMR 0322
   11Z-Docosenoic Acid [extracellular] + 1.58919 prot_E9Q9W4 [cytoplasm] => 11Z-Docosenoic Acid [cytoplasm]
   Genes: Slc27a6

4672. HMR 0325
   11Z-Docosenoic Acid [cytoplasm] + ATP [cytoplasm] + H2O [cytoplasm] + 76.2318 prot_Q8BPY1 [cytoplasm] => 11Z-Docosenoic Acid [extracellular] + ADP [cytoplasm] + H+ [cytoplasm] + Orthophosphate [cytoplasm]
   Genes: Abca1

4673. HMR 0322
   11Z-Docosenoic Acid [extracellular] + 2.28558 prot_Q91VE0 [cytoplasm] => 11Z-Docosenoic Acid [cytoplasm]
   Genes: Slc27a4

4674. HMR 0322
   11Z-Docosenoic Acid [extracellular] + 18.416 prot_P51162 [cytoplasm] => 11Z-Docosenoic Acid [cytoplasm]
   Genes: Fabp6

4675. HMR 0322
   11Z-Docosenoic Acid [extracellular] + 0.641352 prot_Q542H7 [cytoplasm] => 11Z-Docosenoic Acid [cytoplasm]
   Genes: Fabp4

4676. HMR 0322
   11Z-Docosenoic Acid [extracellular] + 1.37987 prot_Q9DAK4 [cytoplasm] => 11Z-Docosenoic Acid [cytoplasm]
   Genes: Fabp12

4677. HMR 0322
   11Z-Docosenoic Acid [extracellular] + 0.0659151 prot_A0A0A6YXB9 [cytoplasm] => 11Z-Docosenoic Acid [cytoplasm]
   Genes: Fabp9

4678. HMR 0322
   11Z-Docosenoic Acid [extracellular] + 24.3142 prot_Q5EBJ0 [cytoplasm] => 11Z-Docosenoic Acid [cytoplasm]
   Genes: Fabp3

4679. HMR 0322
   11Z-Docosenoic Acid [extracellular] + 161.209 prot_Q3TN26 [cytoplasm] => 11Z-Docosenoic Acid [cytoplasm]
   Genes: Slc27a1

4680. HMR 0322
   11Z-Docosenoic Acid [extracellular] + 12.4532 prot_A0A0G2JFB7 [cytoplasm] => 11Z-Docosenoic Acid [cytoplasm]
   Genes: Cd36

4681. HMR 0322
   11Z-Docosenoic Acid [extracellular] + 8.94403 prot_O88561 [cytoplasm] => 11Z-Docosenoic Acid [cytoplasm]
   Genes: Slc27a3

4682. HMR 0322
   11Z-Docosenoic Acid [extracellular] + 0.0133018 prot_P55050 [cytoplasm] => 11Z-Docosenoic Acid [cytoplasm]
   Genes: Fabp2

4683. HMR 0322
   11Z-Docosenoic Acid [extracellular] + 0.840639 prot_P12710 [cytoplasm] => 11Z-Docosenoic Acid [cytoplasm]
   Genes: Fabp1

4684. HMR 0322
   11Z-Docosenoic Acid [extracellular] + 16.6715 prot_E9Q0H6 [cytoplasm] => 11Z-Docosenoic Acid [cytoplasm]
   Genes: Fabp7

4685. HMR 0322
   11Z-Docosenoic Acid [extracellular] + 14.5818 prot_Q3TLH6 [cytoplasm] => 11Z-Docosenoic Acid [cytoplasm]
   Genes: Fabp5

4686. HMR 0326
   Tricosanoic Acid [extracellular] + 1.58346 prot_E9Q9W4 [cytoplasm] => Tricosanoic Acid [cytoplasm]
   Genes: Slc27a6

4687. HMR 0329
   Tricosanoic Acid [cytoplasm] + ATP [cytoplasm] + H2O [cytoplasm] + 99.6336 prot_Q8BPY1 [cytoplasm] => Tricosanoic Acid [extracellular] + ADP [cytoplasm] + H+ [cytoplasm] + Orthophosphate [cytoplasm]
   Genes: Abca1

4688. HMR 0326
   Tricosanoic Acid [extracellular] + 2.41021 prot_Q91VE0 [cytoplasm] => Tricosanoic Acid [cytoplasm]
   Genes: Slc27a4

4689. HMR 0326
   Tricosanoic Acid [extracellular] + 19.696 prot_P51162 [cytoplasm] => Tricosanoic Acid [cytoplasm]
   Genes: Fabp6

4690. HMR 0326
   Tricosanoic Acid [extracellular] + 0.742545 prot_Q542H7 [cytoplasm] => Tricosanoic Acid [cytoplasm]
   Genes: Fabp4

4691. HMR 0326
   Tricosanoic Acid [extracellular] + 7.78326 prot_Q9DAK4 [cytoplasm] => Tricosanoic Acid [cytoplasm]
   Genes: Fabp12

4692. HMR 0326
   Tricosanoic Acid [extracellular] + 0.0681506 prot_A0A0A6YXB9 [cytoplasm] => Tricosanoic Acid [cytoplasm]
   Genes: Fabp9

4693. HMR 0326
   Tricosanoic Acid [extracellular] + 25.6313 prot_Q5EBJ0 [cytoplasm] => Tricosanoic Acid [cytoplasm]
   Genes: Fabp3

4694. HMR 0326
   Tricosanoic Acid [extracellular] + 193.386 prot_Q3TN26 [cytoplasm] => Tricosanoic Acid [cytoplasm]
   Genes: Slc27a1

4695. HMR 0326
   Tricosanoic Acid [extracellular] + 24.4457 prot_A0A0G2JFB7 [cytoplasm] => Tricosanoic Acid [cytoplasm]
   Genes: Cd36

4696. HMR 0326
   Tricosanoic Acid [extracellular] + 9.39249 prot_O88561 [cytoplasm] => Tricosanoic Acid [cytoplasm]
   Genes: Slc27a3

4697. HMR 0326
   Tricosanoic Acid [extracellular] + 0.013871 prot_P55050 [cytoplasm] => Tricosanoic Acid [cytoplasm]
   Genes: Fabp2

4698. HMR 0326
   Tricosanoic Acid [extracellular] + 4.25325 prot_P12710 [cytoplasm] => Tricosanoic Acid [cytoplasm]
   Genes: Fabp1

4699. HMR 0326
   Tricosanoic Acid [extracellular] + 17.4967 prot_E9Q0H6 [cytoplasm] => Tricosanoic Acid [cytoplasm]
   Genes: Fabp7

4700. HMR 0326
   Tricosanoic Acid [extracellular] + 15.52 prot_Q3TLH6 [cytoplasm] => Tricosanoic Acid [cytoplasm]
   Genes: Fabp5

4701. HMR 0344
   17Z-Hexacosenoic Acid [extracellular] + 1.57752 prot_E9Q9W4 [cytoplasm] => 17Z-Hexacosenoic Acid [cytoplasm]
   Genes: Slc27a6

4702. HMR 0347
   17Z-Hexacosenoic Acid [cytoplasm] + ATP [cytoplasm] + H2O [cytoplasm] + 76.8253 prot_Q8BPY1 [cytoplasm] => 17Z-Hexacosenoic Acid [extracellular] + ADP [cytoplasm] + H+ [cytoplasm] + Orthophosphate [cytoplasm]
   Genes: Abca1

4703. HMR 0344
   17Z-Hexacosenoic Acid [extracellular] + 2.27435 prot_Q91VE0 [cytoplasm] => 17Z-Hexacosenoic Acid [cytoplasm]
   Genes: Slc27a4

4704. HMR 0344
   17Z-Hexacosenoic Acid [extracellular] + 17.7891 prot_P51162 [cytoplasm] => 17Z-Hexacosenoic Acid [cytoplasm]
   Genes: Fabp6

4705. HMR 0344
   17Z-Hexacosenoic Acid [extracellular] + 0.641959 prot_Q542H7 [cytoplasm] => 17Z-Hexacosenoic Acid [cytoplasm]
   Genes: Fabp4

4706. HMR 0344
   17Z-Hexacosenoic Acid [extracellular] + 1.48203 prot_Q9DAK4 [cytoplasm] => 17Z-Hexacosenoic Acid [cytoplasm]
   Genes: Fabp12

4707. HMR 0344
   17Z-Hexacosenoic Acid [extracellular] + 0.0655662 prot_A0A0A6YXB9 [cytoplasm] => 17Z-Hexacosenoic Acid [cytoplasm]
   Genes: Fabp9

4708. HMR 0344
   17Z-Hexacosenoic Acid [extracellular] + 23.482 prot_Q5EBJ0 [cytoplasm] => 17Z-Hexacosenoic Acid [cytoplasm]
   Genes: Fabp3

4709. HMR 0344
   17Z-Hexacosenoic Acid [extracellular] + 157.136 prot_Q3TN26 [cytoplasm] => 17Z-Hexacosenoic Acid [cytoplasm]
   Genes: Slc27a1

4710. HMR 0344
   17Z-Hexacosenoic Acid [extracellular] + 12.5572 prot_A0A0G2JFB7 [cytoplasm] => 17Z-Hexacosenoic Acid [cytoplasm]
   Genes: Cd36

4711. HMR 0344
   17Z-Hexacosenoic Acid [extracellular] + 9.05875 prot_O88561 [cytoplasm] => 17Z-Hexacosenoic Acid [cytoplasm]
   Genes: Slc27a3

4712. HMR 0344
   17Z-Hexacosenoic Acid [extracellular] + 0.0132404 prot_P55050 [cytoplasm] => 17Z-Hexacosenoic Acid [cytoplasm]
   Genes: Fabp2

4713. HMR 0344
   17Z-Hexacosenoic Acid [extracellular] + 0.862967 prot_P12710 [cytoplasm] => 17Z-Hexacosenoic Acid [cytoplasm]
   Genes: Fabp1

4714. HMR 0344
   17Z-Hexacosenoic Acid [extracellular] + 16.0636 prot_E9Q0H6 [cytoplasm] => 17Z-Hexacosenoic Acid [cytoplasm]
   Genes: Fabp7

4715. HMR 0344
   17Z-Hexacosenoic Acid [extracellular] + 14.154 prot_Q3TLH6 [cytoplasm] => 17Z-Hexacosenoic Acid [cytoplasm]
   Genes: Fabp5

4716. HMR 0363
   ATP [cytoplasm] + H2O [cytoplasm] + 4.98752 prot_Q8BPY1 [cytoplasm] + Timnodonic Acid C20:5, N-3 [cytoplasm] => ADP [cytoplasm] + H+ [cytoplasm] + Orthophosphate [cytoplasm] + Timnodonic Acid C20:5, N-3 [extracellular]
   Genes: Abca1

4717. Fatty acid transport via diffusion
   Timnodonic Acid C20:5, N-3 [extracellular] => Timnodonic Acid C20:5, N-3 [cytoplasm]

4718. Fatty acid transport via diffusion (reversible)
   Timnodonic Acid C20:5, N-3 [cytoplasm] => Timnodonic Acid C20:5, N-3 [extracellular]

4719. HMR 0371
   ATP [cytoplasm] + H2O [cytoplasm] + 19.7016 prot_Q8BPY1 [cytoplasm] + 9Z,12Z,15Z,18Z,21Z-Tetracosapentaenoic Acid [cytoplasm] => ADP [cytoplasm] + H+ [cytoplasm] + Orthophosphate [cytoplasm] + 9Z,12Z,15Z,18Z,21Z-Tetracosapentaenoic Acid [extracellular]
   Genes: Abca1

4720. Fatty acid transport via diffusion
   9Z,12Z,15Z,18Z,21Z-Tetracosapentaenoic Acid [extracellular] => 9Z,12Z,15Z,18Z,21Z-Tetracosapentaenoic Acid [cytoplasm]

4721. Fatty acid transport via diffusion (reversible)
   9Z,12Z,15Z,18Z,21Z-Tetracosapentaenoic Acid [cytoplasm] => 9Z,12Z,15Z,18Z,21Z-Tetracosapentaenoic Acid [extracellular]

4722. HMR 0375
   ATP [cytoplasm] + H2O [cytoplasm] + 14.1686 prot_Q8BPY1 [cytoplasm] + 6Z,9Z,12Z,15Z,18Z,21Z-Tetracosahexaenoic Acid [cytoplasm] => ADP [cytoplasm] + H+ [cytoplasm] + Orthophosphate [cytoplasm] + 6Z,9Z,12Z,15Z,18Z,21Z-Tetracosahexaenoic Acid [extracellular]
   Genes: Abca1

4723. Fatty acid transport via diffusion
   6Z,9Z,12Z,15Z,18Z,21Z-Tetracosahexaenoic Acid [extracellular] => 6Z,9Z,12Z,15Z,18Z,21Z-Tetracosahexaenoic Acid [cytoplasm]

4724. Fatty acid transport via diffusion (reversible)
   6Z,9Z,12Z,15Z,18Z,21Z-Tetracosahexaenoic Acid [cytoplasm] => 6Z,9Z,12Z,15Z,18Z,21Z-Tetracosahexaenoic Acid [extracellular]

4725. HMR 0380
   11Z,14Z,17Z-Eicosatrienoic Acid [extracellular] + 0.522569 prot_E9Q9W4 [cytoplasm] => 11Z,14Z,17Z-Eicosatrienoic Acid [cytoplasm]
   Genes: Slc27a6

4726. HMR 0383
   11Z,14Z,17Z-Eicosatrienoic Acid [cytoplasm] + ATP [cytoplasm] + H2O [cytoplasm] + 31.2846 prot_Q8BPY1 [cytoplasm] => 11Z,14Z,17Z-Eicosatrienoic Acid [extracellular] + ADP [cytoplasm] + H+ [cytoplasm] + Orthophosphate [cytoplasm]
   Genes: Abca1

4727. HMR 0380
   11Z,14Z,17Z-Eicosatrienoic Acid [extracellular] + 0.532335 prot_Q91VE0 [cytoplasm] => 11Z,14Z,17Z-Eicosatrienoic Acid [cytoplasm]
   Genes: Slc27a4

4728. HMR 0380
   11Z,14Z,17Z-Eicosatrienoic Acid [extracellular] + 4.52835 prot_P51162 [cytoplasm] => 11Z,14Z,17Z-Eicosatrienoic Acid [cytoplasm]
   Genes: Fabp6

4729. HMR 0380
   11Z,14Z,17Z-Eicosatrienoic Acid [extracellular] + 0.135406 prot_Q542H7 [cytoplasm] => 11Z,14Z,17Z-Eicosatrienoic Acid [cytoplasm]
   Genes: Fabp4

4730. HMR 0380
   11Z,14Z,17Z-Eicosatrienoic Acid [extracellular] + 0.174345 prot_Q9DAK4 [cytoplasm] => 11Z,14Z,17Z-Eicosatrienoic Acid [cytoplasm]
   Genes: Fabp12

4731. HMR 0380
   11Z,14Z,17Z-Eicosatrienoic Acid [extracellular] + 0.0187322 prot_A0A0A6YXB9 [cytoplasm] => 11Z,14Z,17Z-Eicosatrienoic Acid [cytoplasm]
   Genes: Fabp9

4732. HMR 0380
   11Z,14Z,17Z-Eicosatrienoic Acid [extracellular] + 9.773 prot_Q5EBJ0 [cytoplasm] => 11Z,14Z,17Z-Eicosatrienoic Acid [cytoplasm]
   Genes: Fabp3

4733. HMR 0380
   11Z,14Z,17Z-Eicosatrienoic Acid [extracellular] + 7.75784 prot_Q3TN26 [cytoplasm] => 11Z,14Z,17Z-Eicosatrienoic Acid [cytoplasm]
   Genes: Slc27a1

4734. HMR 0380
   11Z,14Z,17Z-Eicosatrienoic Acid [extracellular] + 0.587276 prot_A0A0G2JFB7 [cytoplasm] => 11Z,14Z,17Z-Eicosatrienoic Acid [cytoplasm]
   Genes: Cd36

4735. HMR 0380
   11Z,14Z,17Z-Eicosatrienoic Acid [extracellular] + 16.6213 prot_O88561 [cytoplasm] => 11Z,14Z,17Z-Eicosatrienoic Acid [cytoplasm]
   Genes: Slc27a3

4736. HMR 0380
   11Z,14Z,17Z-Eicosatrienoic Acid [extracellular] + 0.00382459 prot_P55050 [cytoplasm] => 11Z,14Z,17Z-Eicosatrienoic Acid [cytoplasm]
   Genes: Fabp2

4737. HMR 0380
   11Z,14Z,17Z-Eicosatrienoic Acid [extracellular] + 0.183721 prot_P12710 [cytoplasm] => 11Z,14Z,17Z-Eicosatrienoic Acid [cytoplasm]
   Genes: Fabp1

4738. HMR 0380
   11Z,14Z,17Z-Eicosatrienoic Acid [extracellular] + 4.8095 prot_E9Q0H6 [cytoplasm] => 11Z,14Z,17Z-Eicosatrienoic Acid [cytoplasm]
   Genes: Fabp7

4739. HMR 0380
   11Z,14Z,17Z-Eicosatrienoic Acid [extracellular] + 17.3416 prot_Q3TLH6 [cytoplasm] => 11Z,14Z,17Z-Eicosatrienoic Acid [cytoplasm]
   Genes: Fabp5

4740. HMR 0384
   13Z,16Z,19Z-Docosatrienoic Acid [extracellular] + 0.575842 prot_E9Q9W4 [cytoplasm] => 13Z,16Z,19Z-Docosatrienoic Acid [cytoplasm]
   Genes: Slc27a6

4741. HMR 0387
   13Z,16Z,19Z-Docosatrienoic Acid [cytoplasm] + ATP [cytoplasm] + H2O [cytoplasm] + 33.733 prot_Q8BPY1 [cytoplasm] => 13Z,16Z,19Z-Docosatrienoic Acid [extracellular] + ADP [cytoplasm] + H+ [cytoplasm] + Orthophosphate [cytoplasm]
   Genes: Abca1

4742. HMR 0384
   13Z,16Z,19Z-Docosatrienoic Acid [extracellular] + 0.609744 prot_Q91VE0 [cytoplasm] => 13Z,16Z,19Z-Docosatrienoic Acid [cytoplasm]
   Genes: Slc27a4

4743. HMR 0384
   13Z,16Z,19Z-Docosatrienoic Acid [extracellular] + 5.27101 prot_P51162 [cytoplasm] => 13Z,16Z,19Z-Docosatrienoic Acid [cytoplasm]
   Genes: Fabp6

4744. HMR 0384
   13Z,16Z,19Z-Docosatrienoic Acid [extracellular] + 0.153302 prot_Q542H7 [cytoplasm] => 13Z,16Z,19Z-Docosatrienoic Acid [cytoplasm]
   Genes: Fabp4

4745. HMR 0384
   13Z,16Z,19Z-Docosatrienoic Acid [extracellular] + 0.183337 prot_Q9DAK4 [cytoplasm] => 13Z,16Z,19Z-Docosatrienoic Acid [cytoplasm]
   Genes: Fabp12

4746. HMR 0384
   13Z,16Z,19Z-Docosatrienoic Acid [extracellular] + 0.020277 prot_A0A0A6YXB9 [cytoplasm] => 13Z,16Z,19Z-Docosatrienoic Acid [cytoplasm]
   Genes: Fabp9

4747. HMR 0384
   13Z,16Z,19Z-Docosatrienoic Acid [extracellular] + 12.1931 prot_Q5EBJ0 [cytoplasm] => 13Z,16Z,19Z-Docosatrienoic Acid [cytoplasm]
   Genes: Fabp3

4748. HMR 0384
   13Z,16Z,19Z-Docosatrienoic Acid [extracellular] + 9.0054 prot_Q3TN26 [cytoplasm] => 13Z,16Z,19Z-Docosatrienoic Acid [cytoplasm]
   Genes: Slc27a1

4749. HMR 0384
   13Z,16Z,19Z-Docosatrienoic Acid [extracellular] + 0.623452 prot_A0A0G2JFB7 [cytoplasm] => 13Z,16Z,19Z-Docosatrienoic Acid [cytoplasm]
   Genes: Cd36

4750. HMR 0384
   13Z,16Z,19Z-Docosatrienoic Acid [extracellular] + 17.1894 prot_O88561 [cytoplasm] => 13Z,16Z,19Z-Docosatrienoic Acid [cytoplasm]
   Genes: Slc27a3

4751. HMR 0384
   13Z,16Z,19Z-Docosatrienoic Acid [extracellular] + 0.00414666 prot_P55050 [cytoplasm] => 13Z,16Z,19Z-Docosatrienoic Acid [cytoplasm]
   Genes: Fabp2

4752. HMR 0384
   13Z,16Z,19Z-Docosatrienoic Acid [extracellular] + 0.193197 prot_P12710 [cytoplasm] => 13Z,16Z,19Z-Docosatrienoic Acid [cytoplasm]
   Genes: Fabp1

4753. HMR 0384
   13Z,16Z,19Z-Docosatrienoic Acid [extracellular] + 6.80369 prot_E9Q0H6 [cytoplasm] => 13Z,16Z,19Z-Docosatrienoic Acid [cytoplasm]
   Genes: Fabp7

4754. HMR 0384
   13Z,16Z,19Z-Docosatrienoic Acid [extracellular] + 16.0359 prot_Q3TLH6 [cytoplasm] => 13Z,16Z,19Z-Docosatrienoic Acid [cytoplasm]
   Genes: Fabp5

4755. HMR 0388
   10Z,13Z,16Z,19Z-Docosatetraenoic Acid [extracellular] + 0.346399 prot_E9Q9W4 [cytoplasm] => 10Z,13Z,16Z,19Z-Docosatetraenoic Acid [cytoplasm]
   Genes: Slc27a6

4756. HMR 0391
   10Z,13Z,16Z,19Z-Docosatetraenoic Acid [cytoplasm] + ATP [cytoplasm] + H2O [cytoplasm] + 22.7529 prot_Q8BPY1 [cytoplasm] => 10Z,13Z,16Z,19Z-Docosatetraenoic Acid [extracellular] + ADP [cytoplasm] + H+ [cytoplasm] + Orthophosphate [cytoplasm]
   Genes: Abca1

4757. HMR 0388
   10Z,13Z,16Z,19Z-Docosatetraenoic Acid [extracellular] + 0.341257 prot_Q91VE0 [cytoplasm] => 10Z,13Z,16Z,19Z-Docosatetraenoic Acid [cytoplasm]
   Genes: Slc27a4

4758. HMR 0388
   10Z,13Z,16Z,19Z-Docosatetraenoic Acid [extracellular] + 2.78914 prot_P51162 [cytoplasm] => 10Z,13Z,16Z,19Z-Docosatetraenoic Acid [cytoplasm]
   Genes: Fabp6

4759. HMR 0388
   10Z,13Z,16Z,19Z-Docosatetraenoic Acid [extracellular] + 0.0850025 prot_Q542H7 [cytoplasm] => 10Z,13Z,16Z,19Z-Docosatetraenoic Acid [cytoplasm]
   Genes: Fabp4

4760. HMR 0388
   10Z,13Z,16Z,19Z-Docosatetraenoic Acid [extracellular] + 0.128507 prot_Q9DAK4 [cytoplasm] => 10Z,13Z,16Z,19Z-Docosatetraenoic Acid [cytoplasm]
   Genes: Fabp12

4761. HMR 0388
   10Z,13Z,16Z,19Z-Docosatetraenoic Acid [extracellular] + 0.0127909 prot_A0A0A6YXB9 [cytoplasm] => 10Z,13Z,16Z,19Z-Docosatetraenoic Acid [cytoplasm]
   Genes: Fabp9

4762. HMR 0388
   10Z,13Z,16Z,19Z-Docosatetraenoic Acid [extracellular] + 2.28346 prot_Q5EBJ0 [cytoplasm] => 10Z,13Z,16Z,19Z-Docosatetraenoic Acid [cytoplasm]
   Genes: Fabp3

4763. HMR 0388
   10Z,13Z,16Z,19Z-Docosatetraenoic Acid [extracellular] + 3.59531 prot_Q3TN26 [cytoplasm] => 10Z,13Z,16Z,19Z-Docosatetraenoic Acid [cytoplasm]
   Genes: Slc27a1

4764. HMR 0388
   10Z,13Z,16Z,19Z-Docosatetraenoic Acid [extracellular] + 0.414515 prot_A0A0G2JFB7 [cytoplasm] => 10Z,13Z,16Z,19Z-Docosatetraenoic Acid [cytoplasm]
   Genes: Cd36

4765. HMR 0388
   10Z,13Z,16Z,19Z-Docosatetraenoic Acid [extracellular] + 12.4703 prot_O88561 [cytoplasm] => 10Z,13Z,16Z,19Z-Docosatetraenoic Acid [cytoplasm]
   Genes: Slc27a3

4766. HMR 0388
   10Z,13Z,16Z,19Z-Docosatetraenoic Acid [extracellular] + 0.00257774 prot_P55050 [cytoplasm] => 10Z,13Z,16Z,19Z-Docosatetraenoic Acid [cytoplasm]
   Genes: Fabp2

4767. HMR 0388
   10Z,13Z,16Z,19Z-Docosatetraenoic Acid [extracellular] + 0.135419 prot_P12710 [cytoplasm] => 10Z,13Z,16Z,19Z-Docosatetraenoic Acid [cytoplasm]
   Genes: Fabp1

4768. HMR 0388
   10Z,13Z,16Z,19Z-Docosatetraenoic Acid [extracellular] + 2.04319 prot_E9Q0H6 [cytoplasm] => 10Z,13Z,16Z,19Z-Docosatetraenoic Acid [cytoplasm]
   Genes: Fabp7

4769. HMR 0388
   10Z,13Z,16Z,19Z-Docosatetraenoic Acid [extracellular] + 18.9771 prot_Q3TLH6 [cytoplasm] => 10Z,13Z,16Z,19Z-Docosatetraenoic Acid [cytoplasm]
   Genes: Fabp5

4770. HMR 0392
   12Z,15Z,18Z,21Z-Tetracosatetraenoic Acid [extracellular] + 0.38213 prot_E9Q9W4 [cytoplasm] => 12Z,15Z,18Z,21Z-Tetracosatetraenoic Acid [cytoplasm]
   Genes: Slc27a6

4771. HMR 0395
   12Z,15Z,18Z,21Z-Tetracosatetraenoic Acid [cytoplasm] + ATP [cytoplasm] + H2O [cytoplasm] + 24.6673 prot_Q8BPY1 [cytoplasm] => 12Z,15Z,18Z,21Z-Tetracosatetraenoic Acid [extracellular] + ADP [cytoplasm] + H+ [cytoplasm] + Orthophosphate [cytoplasm]
   Genes: Abca1

4772. HMR 0392
   12Z,15Z,18Z,21Z-Tetracosatetraenoic Acid [extracellular] + 0.389264 prot_Q91VE0 [cytoplasm] => 12Z,15Z,18Z,21Z-Tetracosatetraenoic Acid [cytoplasm]
   Genes: Slc27a4

4773. HMR 0392
   12Z,15Z,18Z,21Z-Tetracosatetraenoic Acid [extracellular] + 3.08841 prot_P51162 [cytoplasm] => 12Z,15Z,18Z,21Z-Tetracosatetraenoic Acid [cytoplasm]
   Genes: Fabp6

4774. HMR 0392
   12Z,15Z,18Z,21Z-Tetracosatetraenoic Acid [extracellular] + 0.097736 prot_Q542H7 [cytoplasm] => 12Z,15Z,18Z,21Z-Tetracosatetraenoic Acid [cytoplasm]
   Genes: Fabp4

4775. HMR 0392
   12Z,15Z,18Z,21Z-Tetracosatetraenoic Acid [extracellular] + 0.138513 prot_Q9DAK4 [cytoplasm] => 12Z,15Z,18Z,21Z-Tetracosatetraenoic Acid [cytoplasm]
   Genes: Fabp12

4776. HMR 0392
   12Z,15Z,18Z,21Z-Tetracosatetraenoic Acid [extracellular] + 0.0142657 prot_A0A0A6YXB9 [cytoplasm] => 12Z,15Z,18Z,21Z-Tetracosatetraenoic Acid [cytoplasm]
   Genes: Fabp9

4777. HMR 0392
   12Z,15Z,18Z,21Z-Tetracosatetraenoic Acid [extracellular] + 3.61213 prot_Q5EBJ0 [cytoplasm] => 12Z,15Z,18Z,21Z-Tetracosatetraenoic Acid [cytoplasm]
   Genes: Fabp3

4778. HMR 0392
   12Z,15Z,18Z,21Z-Tetracosatetraenoic Acid [extracellular] + 4.65388 prot_Q3TN26 [cytoplasm] => 12Z,15Z,18Z,21Z-Tetracosatetraenoic Acid [cytoplasm]
   Genes: Slc27a1

4779. HMR 0392
   12Z,15Z,18Z,21Z-Tetracosatetraenoic Acid [extracellular] + 0.447316 prot_A0A0G2JFB7 [cytoplasm] => 12Z,15Z,18Z,21Z-Tetracosatetraenoic Acid [cytoplasm]
   Genes: Cd36

4780. HMR 0392
   12Z,15Z,18Z,21Z-Tetracosatetraenoic Acid [extracellular] + 13.8047 prot_O88561 [cytoplasm] => 12Z,15Z,18Z,21Z-Tetracosatetraenoic Acid [cytoplasm]
   Genes: Slc27a3

4781. HMR 0392
   12Z,15Z,18Z,21Z-Tetracosatetraenoic Acid [extracellular] + 0.00289305 prot_P55050 [cytoplasm] => 12Z,15Z,18Z,21Z-Tetracosatetraenoic Acid [cytoplasm]
   Genes: Fabp2

4782. HMR 0392
   12Z,15Z,18Z,21Z-Tetracosatetraenoic Acid [extracellular] + 0.145963 prot_P12710 [cytoplasm] => 12Z,15Z,18Z,21Z-Tetracosatetraenoic Acid [cytoplasm]
   Genes: Fabp1

4783. HMR 0392
   12Z,15Z,18Z,21Z-Tetracosatetraenoic Acid [extracellular] + 2.41866 prot_E9Q0H6 [cytoplasm] => 12Z,15Z,18Z,21Z-Tetracosatetraenoic Acid [cytoplasm]
   Genes: Fabp7

4784. HMR 0392
   12Z,15Z,18Z,21Z-Tetracosatetraenoic Acid [extracellular] + 19.8226 prot_Q3TLH6 [cytoplasm] => 12Z,15Z,18Z,21Z-Tetracosatetraenoic Acid [cytoplasm]
   Genes: Fabp5

4785. HMR 0419
   ATP [cytoplasm] + H2O [cytoplasm] + 21.6383 prot_Q8BPY1 [cytoplasm] + 9Z,12Z,15Z,18Z-Tetracosatetraenoic Acid [cytoplasm] => ADP [cytoplasm] + H+ [cytoplasm] + Orthophosphate [cytoplasm] + 9Z,12Z,15Z,18Z-Tetracosatetraenoic Acid [extracellular]
   Genes: Abca1

4786. Fatty acid transport via diffusion
   9Z,12Z,15Z,18Z-Tetracosatetraenoic Acid [extracellular] => 9Z,12Z,15Z,18Z-Tetracosatetraenoic Acid [cytoplasm]

4787. Fatty acid transport via diffusion (reversible)
   9Z,12Z,15Z,18Z-Tetracosatetraenoic Acid [cytoplasm] => 9Z,12Z,15Z,18Z-Tetracosatetraenoic Acid [extracellular]

4788. HMR 0423
   ATP [cytoplasm] + H2O [cytoplasm] + 17.612 prot_Q8BPY1 [cytoplasm] + 6Z,9Z,12Z,15Z,18Z-Tetracosapentaenoic Acid [cytoplasm] => ADP [cytoplasm] + H+ [cytoplasm] + Orthophosphate [cytoplasm] + 6Z,9Z,12Z,15Z,18Z-Tetracosapentaenoic Acid [extracellular]
   Genes: Abca1

4789. Fatty acid transport via diffusion
   6Z,9Z,12Z,15Z,18Z-Tetracosapentaenoic Acid [extracellular] => 6Z,9Z,12Z,15Z,18Z-Tetracosapentaenoic Acid [cytoplasm]

4790. Fatty acid transport via diffusion (reversible)
   6Z,9Z,12Z,15Z,18Z-Tetracosapentaenoic Acid [cytoplasm] => 6Z,9Z,12Z,15Z,18Z-Tetracosapentaenoic Acid [extracellular]

4791. HMR 0428
   11Z,14Z-Eicosadienoic Acid [extracellular] + 0.864397 prot_E9Q9W4 [cytoplasm] => 11Z,14Z-Eicosadienoic Acid [cytoplasm]
   Genes: Slc27a6

4792. HMR 0431
   11Z,14Z-Eicosadienoic Acid [cytoplasm] + ATP [cytoplasm] + H2O [cytoplasm] + 42.5499 prot_Q8BPY1 [cytoplasm] => 11Z,14Z-Eicosadienoic Acid [extracellular] + ADP [cytoplasm] + H+ [cytoplasm] + Orthophosphate [cytoplasm]
   Genes: Abca1

4793. HMR 0428
   11Z,14Z-Eicosadienoic Acid [extracellular] + 1.10045 prot_Q91VE0 [cytoplasm] => 11Z,14Z-Eicosadienoic Acid [cytoplasm]
   Genes: Slc27a4

4794. HMR 0428
   11Z,14Z-Eicosadienoic Acid [extracellular] + 10.2992 prot_P51162 [cytoplasm] => 11Z,14Z-Eicosadienoic Acid [cytoplasm]
   Genes: Fabp6

4795. HMR 0428
   11Z,14Z-Eicosadienoic Acid [extracellular] + 0.257473 prot_Q542H7 [cytoplasm] => 11Z,14Z-Eicosadienoic Acid [cytoplasm]
   Genes: Fabp4

4796. HMR 0428
   11Z,14Z-Eicosadienoic Acid [extracellular] + 0.22271 prot_Q9DAK4 [cytoplasm] => 11Z,14Z-Eicosadienoic Acid [cytoplasm]
   Genes: Fabp12

4797. HMR 0428
   11Z,14Z-Eicosadienoic Acid [extracellular] + 0.0303715 prot_A0A0A6YXB9 [cytoplasm] => 11Z,14Z-Eicosadienoic Acid [cytoplasm]
   Genes: Fabp9

4798. HMR 0428
   11Z,14Z-Eicosadienoic Acid [extracellular] + 21.5292 prot_Q5EBJ0 [cytoplasm] => 11Z,14Z-Eicosadienoic Acid [cytoplasm]
   Genes: Fabp3

4799. HMR 0428
   11Z,14Z-Eicosadienoic Acid [extracellular] + 26.4009 prot_Q3TN26 [cytoplasm] => 11Z,14Z-Eicosadienoic Acid [cytoplasm]
   Genes: Slc27a1

4800. HMR 0428
   11Z,14Z-Eicosadienoic Acid [extracellular] + 0.985028 prot_A0A0G2JFB7 [cytoplasm] => 11Z,14Z-Eicosadienoic Acid [cytoplasm]
   Genes: Cd36

4801. HMR 0428
   11Z,14Z-Eicosadienoic Acid [extracellular] + 14.4359 prot_O88561 [cytoplasm] => 11Z,14Z-Eicosadienoic Acid [cytoplasm]
   Genes: Slc27a3

4802. HMR 0428
   11Z,14Z-Eicosadienoic Acid [extracellular] + 0.00679392 prot_P55050 [cytoplasm] => 11Z,14Z-Eicosadienoic Acid [cytoplasm]
   Genes: Fabp2

4803. HMR 0428
   11Z,14Z-Eicosadienoic Acid [extracellular] + 0.249667 prot_P12710 [cytoplasm] => 11Z,14Z-Eicosadienoic Acid [cytoplasm]
   Genes: Fabp1

4804. HMR 0428
   11Z,14Z-Eicosadienoic Acid [extracellular] + 15.0306 prot_E9Q0H6 [cytoplasm] => 11Z,14Z-Eicosadienoic Acid [cytoplasm]
   Genes: Fabp7

4805. HMR 0428
   11Z,14Z-Eicosadienoic Acid [extracellular] + 14.3519 prot_Q3TLH6 [cytoplasm] => 11Z,14Z-Eicosadienoic Acid [cytoplasm]
   Genes: Fabp5

4806. HMR 0432
   13Z,16Z-Docosadienoic Acid [extracellular] + 0.924271 prot_E9Q9W4 [cytoplasm] => 13Z,16Z-Docosadienoic Acid [cytoplasm]
   Genes: Slc27a6

4807. HMR 0435
   13Z,16Z-Docosadienoic Acid [cytoplasm] + ATP [cytoplasm] + H2O [cytoplasm] + 41.5922 prot_Q8BPY1 [cytoplasm] => 13Z,16Z-Docosadienoic Acid [extracellular] + ADP [cytoplasm] + H+ [cytoplasm] + Orthophosphate [cytoplasm]
   Genes: Abca1

4808. HMR 0432
   13Z,16Z-Docosadienoic Acid [extracellular] + 1.18721 prot_Q91VE0 [cytoplasm] => 13Z,16Z-Docosadienoic Acid [cytoplasm]
   Genes: Slc27a4

4809. HMR 0432
   13Z,16Z-Docosadienoic Acid [extracellular] + 10.8198 prot_P51162 [cytoplasm] => 13Z,16Z-Docosadienoic Acid [cytoplasm]
   Genes: Fabp6

4810. HMR 0432
   13Z,16Z-Docosadienoic Acid [extracellular] + 0.286079 prot_Q542H7 [cytoplasm] => 13Z,16Z-Docosadienoic Acid [cytoplasm]
   Genes: Fabp4

4811. HMR 0432
   13Z,16Z-Docosadienoic Acid [extracellular] + 0.228523 prot_Q9DAK4 [cytoplasm] => 13Z,16Z-Docosadienoic Acid [cytoplasm]
   Genes: Fabp12

4812. HMR 0432
   13Z,16Z-Docosadienoic Acid [extracellular] + 0.0325625 prot_A0A0A6YXB9 [cytoplasm] => 13Z,16Z-Docosadienoic Acid [cytoplasm]
   Genes: Fabp9

4813. HMR 0432
   13Z,16Z-Docosadienoic Acid [extracellular] + 21.2076 prot_Q5EBJ0 [cytoplasm] => 13Z,16Z-Docosadienoic Acid [cytoplasm]
   Genes: Fabp3

4814. HMR 0432
   13Z,16Z-Docosadienoic Acid [extracellular] + 31.9744 prot_Q3TN26 [cytoplasm] => 13Z,16Z-Docosadienoic Acid [cytoplasm]
   Genes: Slc27a1

4815. HMR 0432
   13Z,16Z-Docosadienoic Acid [extracellular] + 1.04857 prot_A0A0G2JFB7 [cytoplasm] => 13Z,16Z-Docosadienoic Acid [cytoplasm]
   Genes: Cd36

4816. HMR 0432
   13Z,16Z-Docosadienoic Acid [extracellular] + 14.0672 prot_O88561 [cytoplasm] => 13Z,16Z-Docosadienoic Acid [cytoplasm]
   Genes: Slc27a3

4817. HMR 0432
   13Z,16Z-Docosadienoic Acid [extracellular] + 0.00726455 prot_P55050 [cytoplasm] => 13Z,16Z-Docosadienoic Acid [cytoplasm]
   Genes: Fabp2

4818. HMR 0432
   13Z,16Z-Docosadienoic Acid [extracellular] + 0.267221 prot_P12710 [cytoplasm] => 13Z,16Z-Docosadienoic Acid [cytoplasm]
   Genes: Fabp1

4819. HMR 0432
   13Z,16Z-Docosadienoic Acid [extracellular] + 14.9991 prot_E9Q0H6 [cytoplasm] => 13Z,16Z-Docosadienoic Acid [cytoplasm]
   Genes: Fabp7

4820. HMR 0432
   13Z,16Z-Docosadienoic Acid [extracellular] + 14.124 prot_Q3TLH6 [cytoplasm] => 13Z,16Z-Docosadienoic Acid [cytoplasm]
   Genes: Fabp5

4821. HMR 0436
   10Z,13Z,16Z-Docosatriynoic Acid [extracellular] + 0.559638 prot_E9Q9W4 [cytoplasm] => 10Z,13Z,16Z-Docosatriynoic Acid [cytoplasm]
   Genes: Slc27a6

4822. HMR 0439
   10Z,13Z,16Z-Docosatriynoic Acid [cytoplasm] + ATP [cytoplasm] + H2O [cytoplasm] + 4.98752 prot_Q8BPY1 [cytoplasm] => 10Z,13Z,16Z-Docosatriynoic Acid [extracellular] + ADP [cytoplasm] + H+ [cytoplasm] + Orthophosphate [cytoplasm]
   Genes: Abca1

4823. HMR 0436
   10Z,13Z,16Z-Docosatriynoic Acid [extracellular] + 0.576596 prot_Q91VE0 [cytoplasm] => 10Z,13Z,16Z-Docosatriynoic Acid [cytoplasm]
   Genes: Slc27a4

4824. HMR 0436
   10Z,13Z,16Z-Docosatriynoic Acid [extracellular] + 0.115496 prot_P51162 [cytoplasm] => 10Z,13Z,16Z-Docosatriynoic Acid [cytoplasm]
   Genes: Fabp6

4825. HMR 0436
   10Z,13Z,16Z-Docosatriynoic Acid [extracellular] + 0.116804 prot_Q542H7 [cytoplasm] => 10Z,13Z,16Z-Docosatriynoic Acid [cytoplasm]
   Genes: Fabp4

4826. HMR 0436
   10Z,13Z,16Z-Docosatriynoic Acid [extracellular] + 0.117665 prot_Q9DAK4 [cytoplasm] => 10Z,13Z,16Z-Docosatriynoic Acid [cytoplasm]
   Genes: Fabp12

4827. HMR 0436
   10Z,13Z,16Z-Docosatriynoic Acid [extracellular] + 0.098163 prot_A0A0A6YXB9 [cytoplasm] => 10Z,13Z,16Z-Docosatriynoic Acid [cytoplasm]
   Genes: Fabp9

4828. HMR 0436
   10Z,13Z,16Z-Docosatriynoic Acid [extracellular] + 0.118151 prot_Q5EBJ0 [cytoplasm] => 10Z,13Z,16Z-Docosatriynoic Acid [cytoplasm]
   Genes: Fabp3

4829. HMR 0436
   10Z,13Z,16Z-Docosatriynoic Acid [extracellular] + 0.553403 prot_Q3TN26 [cytoplasm] => 10Z,13Z,16Z-Docosatriynoic Acid [cytoplasm]
   Genes: Slc27a1

4830. HMR 0436
   10Z,13Z,16Z-Docosatriynoic Acid [extracellular] + 0.125175 prot_A0A0G2JFB7 [cytoplasm] => 10Z,13Z,16Z-Docosatriynoic Acid [cytoplasm]
   Genes: Cd36

4831. HMR 0436
   10Z,13Z,16Z-Docosatriynoic Acid [extracellular] + 0.581747 prot_O88561 [cytoplasm] => 10Z,13Z,16Z-Docosatriynoic Acid [cytoplasm]
   Genes: Slc27a3

4832. HMR 0436
   10Z,13Z,16Z-Docosatriynoic Acid [extracellular] + 0.120599 prot_P55050 [cytoplasm] => 10Z,13Z,16Z-Docosatriynoic Acid [cytoplasm]
   Genes: Fabp2

4833. HMR 0436
   10Z,13Z,16Z-Docosatriynoic Acid [extracellular] + 0.113583 prot_P12710 [cytoplasm] => 10Z,13Z,16Z-Docosatriynoic Acid [cytoplasm]
   Genes: Fabp1

4834. HMR 0436
   10Z,13Z,16Z-Docosatriynoic Acid [extracellular] + 0.16437 prot_E9Q0H6 [cytoplasm] => 10Z,13Z,16Z-Docosatriynoic Acid [cytoplasm]
   Genes: Fabp7

4835. HMR 0436
   10Z,13Z,16Z-Docosatriynoic Acid [extracellular] + 0.11493 prot_Q3TLH6 [cytoplasm] => 10Z,13Z,16Z-Docosatriynoic Acid [cytoplasm]
   Genes: Fabp5

4836. HMR 0469
   ATP [cytoplasm] + H2O [cytoplasm] + Phosphatidylethanolamine [cytoplasm] => ADP [cytoplasm] + H+ [cytoplasm] + Phosphatidylethanolamine [extracellular] + Orthophosphate [cytoplasm]

4837. Phosphatidylethanolamine flippase
   ATP [cytoplasm] + H2O [cytoplasm] + Phosphatidylethanolamine [extracellular] + 17.0782 prot_E9Q4J5 [cytoplasm] => ADP [cytoplasm] + H+ [cytoplasm] + Phosphatidylethanolamine [cytoplasm] + Orthophosphate [cytoplasm]
   Genes: Atp8a1

4838. Phosphatidylethanolamine Transport (reversible)
   Phosphatidylethanolamine [cytoplasm] => Phosphatidylethanolamine [extracellular]

4839. Phosphatidylethanolamine flippase
   ATP [cytoplasm] + H2O [cytoplasm] + Phosphatidylethanolamine [extracellular] + 28.5048 prot_A0A140LHF0 [cytoplasm] => ADP [cytoplasm] + H+ [cytoplasm] + Phosphatidylethanolamine [cytoplasm] + Orthophosphate [cytoplasm]
   Genes: Atp10a

4840. Phosphatidylethanolamine flippase
   ATP [cytoplasm] + H2O [cytoplasm] + Phosphatidylethanolamine [extracellular] + 5.65575 prot_Q3TN75 [cytoplasm] => ADP [cytoplasm] + H+ [cytoplasm] + Phosphatidylethanolamine [cytoplasm] + Orthophosphate [cytoplasm]
   Genes: Abcb4

4841. Phosphatidylethanolamine Transport
   Phosphatidylethanolamine [extracellular] => Phosphatidylethanolamine [cytoplasm]

4842. HMR 7898
   Iinosine-5'-Triphosphate [cytoplasm] => Iinosine-5'-Triphosphate [extracellular]

4843. HMR 7898 (reversible)
   Iinosine-5'-Triphosphate [extracellular] => Iinosine-5'-Triphosphate [cytoplasm]

4844. HMR 7900
   Deoxyinosine-5'-Triphosphate [cytoplasm] => Deoxyinosine-5'-Triphosphate [extracellular]

4845. HMR 7900 (reversible)
   Deoxyinosine-5'-Triphosphate [extracellular] => Deoxyinosine-5'-Triphosphate [cytoplasm]

4846. HMR 7906
   Dihydroneopterin [cytoplasm] => Dihydroneopterin [extracellular]

4847. HMR 7906 (reversible)
   Dihydroneopterin [extracellular] => Dihydroneopterin [cytoplasm]

4848. HMR 8023
   Peptidyl-L-Lysine [cytoplasm] => Peptidyl-L-Lysine [extracellular]

4849. HMR 8023 (reversible)
   Peptidyl-L-Lysine [extracellular] => Peptidyl-L-Lysine [cytoplasm]

4850. HMR 8056
   Hydroxy Nifedipine [cytoplasm] => Hydroxy Nifedipine [extracellular]

4851. HMR 8056 (reversible)
   Hydroxy Nifedipine [extracellular] => Hydroxy Nifedipine [cytoplasm]

4852. HMR 8374
   Chitin [cytoplasm] => Chitin [extracellular]

Subsystem: Transport, extracellular